Butanoate metabolism - Streptomyces sp. PAMC 26508
KEGG pathway strp00650
Organism: Streptomyces sp. PAMC 26508 (Prokaryotes > Bacteria > Actinomycetota > Streptomyces)
Projected from a reference pathway through KEGG orthologs, so not all of it need apply to this organism.
Class: Metabolism > Carbohydrate metabolism

## GABA (gamma-Aminobutyrate) shunt (module M00027, complete in this genome)
1) L-Glutamate => 4-Aminobutanoate. L-Glutamate <=> 4-Aminobutanoate + CO2 (R00261, EC 4.1.1.15). Catalysed by glutamate decarboxylase: F750_3277.
2) 4-Aminobutanoate <=> Succinate semialdehyde. 4-Aminobutanoate + 2-Oxoglutarate <=> Succinate semialdehyde + L-Glutamate (R01648, EC 2.6.1.19). Catalysed by 4-aminobutyrate aminotransferase: F750_5888; 4-aminobutyrate aminotransferase / (S)-3-amino-2-methylpropionate transaminase / 5-aminovalerate transaminase: F750_5193.
3) Succinate semialdehyde => Succinate. Succinate semialdehyde + NAD+ + H2O <=> Succinate + NADH + H+ (R00713, EC 1.2.1.16). Catalysed by succinate-semialdehyde dehydrogenase / glutarate-semialdehyde dehydrogenase: F750_0573, F750_4346. Alternatively: Succinate semialdehyde + NADP+ + H2O <=> Succinate + NADPH + H+ (R00714, EC 1.2.1.16, 1.2.1.79). Catalysed by succinate-semialdehyde dehydrogenase / glutarate-semialdehyde dehydrogenase: F750_0573, F750_4346.

## Ketone body biosynthesis, acetyl-CoA => acetoacetate/3-hydroxybutyrate/acetone (module M00088, partly present)
1) Acetyl-CoA <=> Acetoacetyl-CoA. 2 Acetyl-CoA <=> CoA + Acetoacetyl-CoA (R00238, EC 2.3.1.9). Catalysed by acetyl-CoA C-acetyltransferase: F750_2910, F750_3102, F750_4896, F750_5711, F750_6188.
2) Acetoacetyl-CoA + Acetyl-CoA => (S)-3-Hydroxy-3-methylglutaryl-CoA. Reaction R01978. No gene is listed for this step.
3) (S)-3-Hydroxy-3-methylglutaryl-CoA => Acetoacetate + Acetyl-CoA. (S)-3-Hydroxy-3-methylglutaryl-CoA <=> Acetyl-CoA + Acetoacetate (R01360, EC 4.1.3.4). Catalysed by hydroxymethylglutaryl-CoA lyase: F750_2605.
4) Acetoacetate <=> (R)-3-Hydroxybutanoate. (R)-3-Hydroxybutanoate + NAD+ <=> Acetoacetate + NADH + H+ (R01361, EC 1.1.1.30). Catalysed by 3-hydroxybutyrate dehydrogenase: F750_2188.
5) From the product of step 3: Acetoacetate => Acetone. Reaction R01366. No gene is listed for this step.

## Further reactions
  Acetoacetate <=> Acetoacetyl-CoA. Succinyl-CoA + Acetoacetate <=> Succinate + Acetoacetyl-CoA (R00410, EC 2.8.3.5). Catalysed by 3-oxoacid CoA-transferase subunit A: F750_7024; 3-oxoacid CoA-transferase subunit B: F750_7023.
  Acetoacetate => Acetoacetyl-CoA. ATP + Acetoacetate + CoA <=> AMP + Diphosphate + Acetoacetyl-CoA (R01357, EC 6.2.1.16). Catalysed by acetoacetyl-CoA synthetase: F750_1139.
  Propan-2-ol <=> Acetone. Propan-2-ol + NAD+ <=> Acetone + NADH + H+ (R10703, EC 1.1.1.-). Catalysed by alcohol dehydrogenase: F750_1019, F750_1034.
  Succinate <=> Fumarate. Quinone + Succinate <=> Hydroquinone + Fumarate (R02164, EC 1.3.5.1). Catalysed by succinate dehydrogenase flavoprotein subunit: F750_4407, F750_6583; succinate dehydrogenase iron-sulfur subunit: F750_4406, F750_6584; succinate dehydrogenase cytochrome b subunit: F750_4409, F750_6582; succinate dehydrogenase membrane anchor subunit: F750_4408.
  Pyruvate => (S)-2-Acetolactate. (S)-2-Acetolactate + CO2 <=> 2 Pyruvate (R00226, EC 2.2.1.6). Catalysed by acetolactate synthase I/II/III large subunit: F750_2576, F750_5008, F750_7004; acetolactate synthase I/III small subunit: F750_5009.
  Pyruvate => Acetyl-CoA. 2 Reduced ferredoxin + Acetyl-CoA + CO2 + 2 H+ <=> 2 Oxidized ferredoxin + Pyruvate + CoA (R01196, EC 1.2.7.11). Catalysed by 2-oxoglutarate/2-oxoacid ferredoxin oxidoreductase subunit alpha: F750_4211; 2-oxoglutarate/2-oxoacid ferredoxin oxidoreductase subunit beta: F750_4210.
  Crotonoyl-CoA <=> (S)-3-Hydroxybutanoyl-CoA. (S)-3-Hydroxybutanoyl-CoA <=> Crotonoyl-CoA + H2O (R03026, EC 4.2.1.17). Catalysed by enoyl-CoA hydratase: F750_4949; 3-hydroxyacyl-CoA dehydrogenase / enoyl-CoA hydratase / 3-hydroxybutyryl-CoA epimerase: F750_6189.
  (S)-3-Hydroxybutanoyl-CoA <=> Acetoacetyl-CoA. (S)-3-Hydroxybutanoyl-CoA + NAD+ <=> Acetoacetyl-CoA + NADH + H+ (R01975, EC 1.1.1.35). Catalysed by 3-hydroxyacyl-CoA dehydrogenase / enoyl-CoA hydratase / 3-hydroxybutyryl-CoA epimerase: F750_6189.
  (S)-3-Hydroxybutanoyl-CoA <=> Acetoacetyl-CoA. (S)-3-Hydroxybutanoyl-CoA + NADP+ <=> Acetoacetyl-CoA + NADPH + H+ (R01976, EC 1.1.1.157). Catalysed by 3-hydroxybutyryl-CoA dehydrogenase: 3-hydroxybutyryl-CoA dehydrogenase (F750_1386), 3-hydroxybutyryl-CoA dehydrogenase (F750_4881), F750_5707, 3-hydroxybutyryl-CoA dehydrogenase (F750_5953).
  (S)-3-Hydroxybutanoyl-CoA <=> (R)-3-Hydroxybutanoyl-CoA (R03276, EC 5.1.2.3). Catalysed by 3-hydroxyacyl-CoA dehydrogenase / enoyl-CoA hydratase / 3-hydroxybutyryl-CoA epimerase: F750_6189.
  Crotonoyl-CoA => Butanoyl-CoA. Butanoyl-CoA + NADP+ <=> Crotonoyl-CoA + NADPH + H+ (R09738, EC 1.3.1.86). Catalysed by crotonyl-CoA reductase: F750_5949.
  2-Hydroxyglutarate <=> 2-Hydroxyglutaryl-CoA. Acetyl-CoA + 2-Hydroxyglutarate <=> Acetate + 2-Hydroxyglutaryl-CoA (R04000, EC 2.8.3.12). Catalysed by glutaconate CoA-transferase, subunit A: 3-oxoadipate CoA-transferase subunit A (F750_5709); glutaconate CoA-transferase, subunit B: 3-oxoadipate CoA-transferase subunit B (F750_5708).

## Compounds on the reference map, across all species
Pyruvate; Acetyl-CoA; L-Glutamate; 2-Oxoglutarate; Succinate; Succinyl-CoA; Fumarate; Methanol; Butanoyl-CoA; Acetoacetate; Acetone; Succinate semialdehyde; Butanoic acid; Acetoacetyl-CoA; 4-Aminobutanoate; (S)-3-Hydroxy-3-methylglutaryl-CoA; (R)-Malate; Diacetyl; (R)-Acetoin; Crotonoyl-CoA; 4-Hydroxybutanoic acid; (R)-3-Hydroxybutanoate; (S)-3-Hydroxybutanoyl-CoA; Maleic acid; Butanal; (S)-Acetoin; Propan-2-ol; Vinylacetyl-CoA; Glutaconyl-1-CoA; Butanoylphosphate; 2-Hydroxyglutarate; (R,R)-Butane-2,3-diol; (S,S)-Butane-2,3-diol; 2-Hydroxyglutaryl-CoA; (R)-3-Hydroxybutanoyl-CoA; (R)-3-((R)-3-Hydroxybutanoyloxy)butanoate; (S)-2-Acetolactate; 1-Butanol; Poly-beta-hydroxybutyrate; 3-Butynoate; 3-Butyn-1-al; 3-Butyn-1-ol; 4-Hydroxybutyryl-CoA; Methyl acetate; meso-2,3-Butanediol; Propane; Butane

## Modules complete in this genome
  GABA (gamma-Aminobutyrate) shunt (M00027)

## Related pathways
  Glycolysis / Gluconeogenesis; Citrate cycle (TCA cycle); Alanine, aspartate and glutamate metabolism; Arginine and proline metabolism; Pyruvate metabolism; Vitamin B6 metabolism; Biosynthesis of type II polyketide backbone
